modelSCE_SOD (edkerk/pcSecYeastSpecies): Reactions with no subsystem (part 29 of 128)
Organism: Saccharomyces cerevisiae S288C
21258 reactions and 874 genes.

- 1969 H2O + 1969 ATP + YDR135C_subunit -> 1969 H+ + 1969 phosphate + 78 L-glutamate + 35 L-methionine + 99 L-alanine + 56 L-glutamine + 1969 ADP + 65 L-aspartate + 84 L-glycine + 68 L-arginine + 86 L-asparagine + 116 L-serine + 20 L-cysteine + 29 L-histidine + 124 L-isoleucine + 44 L-proline + 86 L-threonine + 24 L-tryptophan + 53 L-tyrosine + 184 L-leucine + 88 L-lysine + 78 L-phenylalanine + 99 L-valine in the cytoplasm. r_YDR135C_subunit_degradation, no gene assigned.
- H2O + GTP + YDR135C -> H+ + phosphate + GDP + YDR135C_COP_coated in the endoplasmic reticulum. YDR135C_COPII_TransM_ERGL1B_sec_Sec12p_Sar1p_Sec23p_Sec24p_Bet1p_Bos1p_complex Pre budding complex forming for soluble proteins, no gene assigned.
- YDR135C -> YDR135C_mature in the Golgi. YDR135C Mature, no gene assigned.
- YDR148C_peptide -> YDR148C_folding in the mitochondrion. YDR148C folding into m, no gene assigned.
- YDR148C_folding -> YDR148C_misfolding in the mitochondrion. YDR148C Misfolding, no gene assigned.
- YDR148C_misfolding -> YDR148C_subunit in the mitochondrion. YDR148C Misfolding, no gene assigned.
- YDR173C_peptide -> YDR173C_folding in the nucleus. YDR173C folding into n, no gene assigned.
- YDR173C_folding -> YDR173C_misfolding in the nucleus. YDR173C Misfolding, no gene assigned.
- YDR173C_misfolding -> YDR173C_subunit in the nucleus. YDR173C Misfolding, no gene assigned.
- YDR178W_peptide -> YDR178W_folding in the mitochondrion. YDR178W folding into m, no gene assigned.
- YDR178W_folding -> YDR178W_misfolding in the mitochondrion. YDR178W Misfolding, no gene assigned.
- YDR178W_misfolding -> YDR178W_subunit in the mitochondrion. YDR178W Misfolding, no gene assigned.
- YDR191W_peptide -> YDR191W_folding in the nucleus. YDR191W folding into n, no gene assigned.
- YDR191W_folding -> YDR191W_misfolding in the nucleus. YDR191W Misfolding, no gene assigned.
- YDR191W_misfolding -> YDR191W_subunit in the nucleus. YDR191W Misfolding, no gene assigned.
- 6 H2O + 6 ATP + YDR196C -> 6 H+ + 6 phosphate + 6 ADP + YDR196C_misf in the endoplasmic reticulum. YDR196C ERAD misfold sec Kar2p complex, no gene assigned.
- YDR196C_misf -> YDR196C_misf_G1 in the endoplasmic reticulum. YDR196C_ERAD2B, no gene assigned.
- YDR196C_misf_G1 -> YDR196C_misf_G2 in the endoplasmic reticulum. YDR196C_ER no real function3, no gene assigned.
- YDR196C_misf_G2 -> YDR196C_misf_G3 in the endoplasmic reticulum. YDR196C_ER no real function4, no gene assigned.
- YDR196C_misf_G3 -> YDR196C_misf_G4 in the endoplasmic reticulum. YDR196C_GPImisfoldII, no gene assigned.
- YDR196C_misf_G4 -> YDR196C_misf_G5 in the endoplasmic reticulum. YDR196C_Survaliancecplx formation of misfoled protein_Yos9p_Hrd3p_Hrd1p_Usa1p_Der1p, no gene assigned.
- YDR196C_misf -> YDR196C_misf2 in the endoplasmic reticulum. YDR196C_cycle_accumulation, no gene assigned.
- 60 H2O + 60 ATP + YDR196C_misf2 -> 60 H+ + 60 phosphate + 60 ADP + YDR196C_misfolding_acc in the endoplasmic reticulum. YDR196C cycle accumulation sec acc kar2p complex, no gene assigned.
- YDR196C_misf_G6 -> YDR196C_misfolding in the cytoplasm. YDR196C ERAD sec Dsk2p Rad23p Uba1p complex, no gene assigned.
- YDR196C_misfolding -> YDR196C_subunit in the cytoplasm. YDR196C_degradation_misfolding_c, no gene assigned.
- 313 H2O + 313 ATP + YDR196C_subunit -> 313 H+ + 313 phosphate + 16 L-glutamate + 9 L-methionine + 13 L-alanine + 11 L-glutamine + 313 ADP + 12 L-aspartate + 13 L-glycine + 14 L-arginine + 11 L-asparagine + 18 L-serine + 4 L-cysteine + 3 L-histidine + 14 L-isoleucine + 9 L-proline + 9 L-threonine + L-tryptophan + 11 L-tyrosine + 30 L-leucine + 18 L-lysine + 6 L-phenylalanine + 20 L-valine in the cytoplasm. r_YDR196C_subunit_degradation, no gene assigned.
- H2O + GTP + YDR196C -> H+ + phosphate + GDP + YDR196C_COP_coated in the endoplasmic reticulum. YDR196C_s_COPII_normal_ERGL1A_sec_Sec12p_Sar1p_Sec23p_Sec24p_Erv29p_Bet1p_Bos1p_complex Pre budding complex forming for soluble proteins, no gene assigned.
- YDR196C -> YDR196C_mature in the Golgi. YDR196C Mature, no gene assigned.
- YDR196C_mature -> YDR196C_folding in the endoplasmic reticulum. YDR196C_mature_GLER3_final demand, no gene assigned.
- YDR204W_peptide -> YDR204W_folding in the mitochondrion. YDR204W folding into m, no gene assigned.
- YDR204W_folding -> YDR204W_misfolding in the mitochondrion. YDR204W Misfolding, no gene assigned.
- YDR204W_misfolding -> YDR204W_subunit in the mitochondrion. YDR204W Misfolding, no gene assigned.
- YDR208W_peptide -> YDR208W_folding in the nucleus. YDR208W folding into n, no gene assigned.
- YDR208W_folding -> YDR208W_misfolding in the nucleus. YDR208W Misfolding, no gene assigned.
- YDR208W_misfolding -> YDR208W_subunit in the nucleus. YDR208W Misfolding, no gene assigned.
- YDR231C_peptide -> YDR231C_folding in the mitochondrion. YDR231C folding into m, no gene assigned.
- YDR231C_folding -> YDR231C_misfolding in the mitochondrion. YDR231C Misfolding, no gene assigned.
- YDR231C_misfolding -> YDR231C_subunit in the mitochondrion. YDR231C Misfolding, no gene assigned.
- YDR232W_peptide -> YDR232W_folding in the mitochondrion. YDR232W folding into m, no gene assigned.
- YDR232W_folding -> YDR232W_misfolding in the mitochondrion. YDR232W Misfolding, no gene assigned.
- YDR232W_misfolding -> YDR232W_subunit in the mitochondrion. YDR232W Misfolding, no gene assigned.
- YDR234W_peptide -> YDR234W_folding in the mitochondrion. YDR234W folding into m, no gene assigned.
- YDR234W_folding -> YDR234W_misfolding in the mitochondrion. YDR234W Misfolding, no gene assigned.
- YDR234W_misfolding -> YDR234W_subunit in the mitochondrion. YDR234W Misfolding, no gene assigned.
- YDR236C_peptide -> YDR236C_folding in the mitochondrion. YDR236C folding into m, no gene assigned.
- YDR236C_folding -> YDR236C_misfolding in the mitochondrion. YDR236C Misfolding, no gene assigned.
- YDR236C_misfolding -> YDR236C_subunit in the mitochondrion. YDR236C Misfolding, no gene assigned.
- YDR256C_peptide -> YDR256C_folding in the mitochondrion. YDR256C folding into m, no gene assigned.
- YDR256C_folding -> YDR256C_misfolding in the mitochondrion. YDR256C Misfolding, no gene assigned.
- YDR256C_misfolding -> YDR256C_subunit in the mitochondrion. YDR256C Misfolding, no gene assigned.
- YDR261C_misfolding -> YDR261C_subunit in the cytoplasm. YDR261C_degradation_misfolding_c, no gene assigned.
- 702 H2O + 702 ATP + YDR261C_subunit -> 702 H+ + 702 phosphate + 27 L-glutamate + 4 L-methionine + 34 L-alanine + 22 L-glutamine + 702 ADP + 33 L-aspartate + 32 L-glycine + 12 L-arginine + 43 L-asparagine + 45 L-serine + 5 L-cysteine + 11 L-histidine + 35 L-isoleucine + 15 L-proline + 49 L-threonine + 17 L-tryptophan + 26 L-tyrosine + 53 L-leucine + 30 L-lysine + 24 L-phenylalanine + 24 L-valine in the cytoplasm. r_YDR261C_subunit_degradation, no gene assigned.
- 15 GDP-alpha-D-mannose + YDR261C_M8 -> 15 GDP + YDR261C_M8_GNG_G1 in the Golgi. YDR261C M8 GLNG Golgi N linked glycosylation I sec Och1p complex, no gene assigned.
- 135 GDP-alpha-D-mannose + YDR261C_M8_GNG_G1 -> 135 GDP + YDR261C_M8_GNG_G2 in the Golgi. YDR261C M8 GLNG Golgi N linked glycosylation II sec MPOLI complex, no gene assigned.
- 450 GDP-alpha-D-mannose + YDR261C_M8_GNG_G2 -> 450 GDP + YDR261C_M8_GNG_G3 in the Golgi. YDR261C M8 GLNG Golgi N linked glycosylation III sec MPoLII complex, no gene assigned.
- 15 GDP-alpha-D-mannose + YDR261C_M8_GNG_G3 -> 15 GDP + YDR261C_M8_GNG_G4 in the Golgi. YDR261C M8 GLNG Golgi N linked glycosylation II sec Mnn1p Mnn2p Mnn5p complex, no gene assigned.
- YDR261C_M8_GNG_G4 -> YDR261C_M8_GNG_G4_mature in the Golgi. YDR261C_M8_GNG_G4 Mature, no gene assigned.
- YDR268W_peptide -> YDR268W_folding in the mitochondrion. YDR268W folding into m, no gene assigned.
- YDR268W_folding -> YDR268W_misfolding in the mitochondrion. YDR268W Misfolding, no gene assigned.
- YDR268W_misfolding -> YDR268W_subunit in the mitochondrion. YDR268W Misfolding, no gene assigned.
- 25 H2O + 25 ATP + YDR270W -> 25 H+ + 25 phosphate + 25 ADP + YDR270W_misf in the endoplasmic reticulum. YDR270W ERAD misfold sec Kar2p complex, no gene assigned.
- YDR270W_misf -> YDR270W_misf_G1 in the endoplasmic reticulum. YDR270W_ERAD2B, no gene assigned.
- YDR270W_misf_G1 -> YDR270W_misf_G2 in the endoplasmic reticulum. YDR270W_ER no real function3, no gene assigned.
- YDR270W_misf_G2 -> YDR270W_misf_G3 in the endoplasmic reticulum. YDR270W_ER no real function4, no gene assigned.
- YDR270W_misf_G3 -> YDR270W_misf_G4 in the endoplasmic reticulum. YDR270W_GPImisfoldII, no gene assigned.
- YDR270W_misf_G4 -> YDR270W_misf_G5 in the endoplasmic reticulum. YDR270W_Survaliancecplx formation of misfoled protein_Yos9p_Hrd3p_Hrd1p_Usa1p_Der1p, no gene assigned.
- YDR270W_misf -> YDR270W_misf2 in the endoplasmic reticulum. YDR270W_cycle_accumulation, no gene assigned.
- 250 H2O + 250 ATP + YDR270W_misf2 -> 250 H+ + 250 phosphate + 250 ADP + YDR270W_misfolding_acc in the endoplasmic reticulum. YDR270W cycle accumulation sec acc kar2p complex, no gene assigned.
- YDR270W_misf_G6 -> YDR270W_misfolding in the cytoplasm. YDR270W ERAD sec Dsk2p Rad23p Uba1p complex, no gene assigned.
- YDR270W_misfolding -> YDR270W_subunit in the cytoplasm. YDR270W_degradation_misfolding_c, no gene assigned.
- 1305 H2O + 1305 ATP + YDR270W_subunit -> 1305 H+ + 1305 phosphate + 62 L-glutamate + 27 L-methionine + 63 L-alanine + 22 L-glutamine + 1305 ADP + 51 L-aspartate + 69 L-glycine + 25 L-arginine + 50 L-asparagine + 82 L-serine + 28 L-cysteine + 12 L-histidine + 96 L-isoleucine + 29 L-proline + 76 L-threonine + 9 L-tryptophan + 26 L-tyrosine + 90 L-leucine + 60 L-lysine + 45 L-phenylalanine + 83 L-valine in the cytoplasm. r_YDR270W_subunit_degradation, no gene assigned.
- H2O + GTP + YDR270W -> H+ + phosphate + GDP + YDR270W_COP_coated in the endoplasmic reticulum. YDR270W_COPII_TransM_ERGL1B_sec_Sec12p_Sar1p_Sec23p_Sec24p_Bet1p_Bos1p_complex Pre budding complex forming for soluble proteins, no gene assigned.
- YDR270W -> YDR270W_mature in the Golgi. YDR270W Mature, no gene assigned.
- YDR270W_mature -> YDR270W_folding in the Golgi. YDR270W mature transportFromGolgiToOthercompartment, no gene assigned.
- 7 H2O + 7 ATP + YDR284C -> 7 H+ + 7 phosphate + 7 ADP + YDR284C_misf in the endoplasmic reticulum. YDR284C ERAD misfold sec Kar2p complex, no gene assigned.
- YDR284C_misf -> YDR284C_misf_G1 in the endoplasmic reticulum. YDR284C_ERAD2B, no gene assigned.
- YDR284C_misf_G1 -> YDR284C_misf_G2 in the endoplasmic reticulum. YDR284C_ER no real function3, no gene assigned.
- YDR284C_misf_G2 -> YDR284C_misf_G3 in the endoplasmic reticulum. YDR284C_ER no real function4, no gene assigned.
- YDR284C_misf_G3 -> YDR284C_misf_G4 in the endoplasmic reticulum. YDR284C_GPImisfoldII, no gene assigned.
- YDR284C_misf_G4 -> YDR284C_misf_G5 in the endoplasmic reticulum. YDR284C_Survaliancecplx formation of misfoled protein_Yos9p_Hrd3p_Hrd1p_Usa1p_Der1p, no gene assigned.
- YDR284C_misf -> YDR284C_misf2 in the endoplasmic reticulum. YDR284C_cycle_accumulation, no gene assigned.
- 70 H2O + 70 ATP + YDR284C_misf2 -> 70 H+ + 70 phosphate + 70 ADP + YDR284C_misfolding_acc in the endoplasmic reticulum. YDR284C cycle accumulation sec acc kar2p complex, no gene assigned.
- YDR284C_misf_G6 -> YDR284C_misfolding in the cytoplasm. YDR284C ERAD sec Dsk2p Rad23p Uba1p complex, no gene assigned.
- YDR284C_misfolding -> YDR284C_subunit in the cytoplasm. YDR284C_degradation_misfolding_c, no gene assigned.
- 348 H2O + 348 ATP + YDR284C_subunit -> 348 H+ + 348 phosphate + 11 L-glutamate + 9 L-methionine + 11 L-alanine + 7 L-glutamine + 348 ADP + 16 L-aspartate + 13 L-glycine + 15 L-arginine + 8 L-asparagine + 17 L-serine + 3 L-cysteine + 9 L-histidine + 19 L-isoleucine + 18 L-proline + 17 L-threonine + 4 L-tryptophan + 12 L-tyrosine + 41 L-leucine + 5 L-lysine + 21 L-phenylalanine + 13 L-valine in the cytoplasm. r_YDR284C_subunit_degradation, no gene assigned.
- H2O + GTP + YDR284C -> H+ + phosphate + GDP + YDR284C_COP_coated in the endoplasmic reticulum. YDR284C_COPII_TransM_ERGL1B_sec_Sec12p_Sar1p_Sec23p_Sec24p_Bet1p_Bos1p_complex Pre budding complex forming for soluble proteins, no gene assigned.
- YDR284C -> YDR284C_mature in the Golgi. YDR284C Mature, no gene assigned.
- 15 H2O + 15 ATP + YDR294C -> 15 H+ + 15 phosphate + 15 ADP + YDR294C_misf in the endoplasmic reticulum. YDR294C ERAD misfold sec Kar2p complex, no gene assigned.
- YDR294C_misf -> YDR294C_misf_G1 in the endoplasmic reticulum. YDR294C_ERAD2B, no gene assigned.
- YDR294C_misf_G1 -> YDR294C_misf_G2 in the endoplasmic reticulum. YDR294C_ER no real function3, no gene assigned.
- YDR294C_misf_G2 -> YDR294C_misf_G3 in the endoplasmic reticulum. YDR294C_ER no real function4, no gene assigned.
- YDR294C_misf_G3 -> YDR294C_misf_G4 in the endoplasmic reticulum. YDR294C_GPImisfoldII, no gene assigned.
- YDR294C_misf_G4 -> YDR294C_misf_G5 in the endoplasmic reticulum. YDR294C_Survaliancecplx formation of misfoled protein_Yos9p_Hrd3p_Hrd1p_Usa1p_Der1p, no gene assigned.
- YDR294C_misf -> YDR294C_misf2 in the endoplasmic reticulum. YDR294C_cycle_accumulation, no gene assigned.
- 150 H2O + 150 ATP + YDR294C_misf2 -> 150 H+ + 150 phosphate + 150 ADP + YDR294C_misfolding_acc in the endoplasmic reticulum. YDR294C cycle accumulation sec acc kar2p complex, no gene assigned.
- YDR294C_misf_G6 -> YDR294C_misfolding in the cytoplasm. YDR294C ERAD sec Dsk2p Rad23p Uba1p complex, no gene assigned.
- YDR294C_misfolding -> YDR294C_subunit in the cytoplasm. YDR294C_degradation_misfolding_c, no gene assigned.
- 765 H2O + 765 ATP + YDR294C_subunit -> 765 H+ + 765 phosphate + 29 L-glutamate + 19 L-methionine + 37 L-alanine + 15 L-glutamine + 765 ADP + 29 L-aspartate + 47 L-glycine + 21 L-arginine + 26 L-asparagine + 43 L-serine + 9 L-cysteine + 19 L-histidine + 37 L-isoleucine + 29 L-proline + 31 L-threonine + 7 L-tryptophan + 27 L-tyrosine + 59 L-leucine + 40 L-lysine + 24 L-phenylalanine + 42 L-valine in the cytoplasm. r_YDR294C_subunit_degradation, no gene assigned.
- H2O + GTP + YDR294C -> H+ + phosphate + GDP + YDR294C_COP_coated in the endoplasmic reticulum. YDR294C_s_COPII_normal_ERGL1A_sec_Sec12p_Sar1p_Sec23p_Sec24p_Erv29p_Bet1p_Bos1p_complex Pre budding complex forming for soluble proteins, no gene assigned.
- YDR294C -> YDR294C_mature in the Golgi. YDR294C Mature, no gene assigned.
- YDR294C_mature -> YDR294C_folding in the endoplasmic reticulum. YDR294C_mature_GLER3_final demand, no gene assigned.
- 9 H2O + 9 ATP + YDR297W -> 9 H+ + 9 phosphate + 9 ADP + YDR297W_misf in the endoplasmic reticulum. YDR297W ERAD misfold sec Kar2p complex, no gene assigned.
- YDR297W_misf -> YDR297W_misf_G1 in the endoplasmic reticulum. YDR297W_ERAD2B, no gene assigned.
- YDR297W_misf_G1 -> YDR297W_misf_G2 in the endoplasmic reticulum. YDR297W_ER no real function3, no gene assigned.
- YDR297W_misf_G2 -> YDR297W_misf_G3 in the endoplasmic reticulum. YDR297W_ER no real function4, no gene assigned.
- YDR297W_misf_G3 -> YDR297W_misf_G4 in the endoplasmic reticulum. YDR297W_GPImisfoldII, no gene assigned.
- YDR297W_misf_G4 -> YDR297W_misf_G5 in the endoplasmic reticulum. YDR297W sec Cue1p Ubc6p Ubc7p Hrd1p Hrd3p Der1p complex, no gene assigned.
- YDR297W_misf_G4 -> YDR297W_misf_G5 in the endoplasmic reticulum. YDR297W_ERADM2_sec_Cue1p_Ubc6p_Ubc7p_Doa10p_complex, no gene assigned.
- YDR297W_misf -> YDR297W_misf2 in the endoplasmic reticulum. YDR297W_cycle_accumulation, no gene assigned.
- 90 H2O + 90 ATP + YDR297W_misf2 -> 90 H+ + 90 phosphate + 90 ADP + YDR297W_misfolding_acc in the endoplasmic reticulum. YDR297W cycle accumulation sec acc kar2p complex, no gene assigned.
- YDR297W_misf_G6 -> YDR297W_misfolding in the cytoplasm. YDR297W ERAD sec Dsk2p Rad23p Uba1p complex, no gene assigned.
- YDR297W_misfolding -> YDR297W_subunit in the cytoplasm. YDR297W_degradation_misfolding_c, no gene assigned.
- 453 H2O + 453 ATP + YDR297W_subunit -> 453 H+ + 453 phosphate + 22 L-glutamate + 15 L-methionine + 30 L-alanine + 12 L-glutamine + 453 ADP + 12 L-aspartate + 17 L-glycine + 11 L-arginine + 16 L-asparagine + 10 L-serine + L-cysteine + 18 L-histidine + 20 L-isoleucine + 15 L-proline + 20 L-threonine + 6 L-tryptophan + 17 L-tyrosine + 34 L-leucine + 25 L-lysine + 31 L-phenylalanine + 18 L-valine in the cytoplasm. r_YDR297W_subunit_degradation, no gene assigned.
- H2O + GTP + YDR297W -> H+ + phosphate + GDP + YDR297W_COP_coated in the endoplasmic reticulum. YDR297W_COPII_TransM_ERGL1B_sec_Sec12p_Sar1p_Sec23p_Sec24p_Bet1p_Bos1p_complex Pre budding complex forming for soluble proteins, no gene assigned.
- YDR297W -> YDR297W_mature in the Golgi. YDR297W Mature, no gene assigned.
- YDR298C_peptide -> YDR298C_folding in the mitochondrion. YDR298C folding into m, no gene assigned.
- YDR298C_folding -> YDR298C_misfolding in the mitochondrion. YDR298C Misfolding, no gene assigned.
- YDR298C_misfolding -> YDR298C_subunit in the mitochondrion. YDR298C Misfolding, no gene assigned.
- 6 H2O + 6 ATP + YDR302W -> 6 H+ + 6 phosphate + 6 ADP + YDR302W_misf in the endoplasmic reticulum. YDR302W ERAD misfold sec Kar2p complex, no gene assigned.
- YDR302W_misf -> YDR302W_misf_G1 in the endoplasmic reticulum. YDR302W_ERAD2B, no gene assigned.
- YDR302W_misf_G1 -> YDR302W_misf_G2 in the endoplasmic reticulum. YDR302W_ER no real function3, no gene assigned.
- YDR302W_misf_G2 -> YDR302W_misf_G3 in the endoplasmic reticulum. YDR302W_ER no real function4, no gene assigned.
- YDR302W_misf_G3 -> YDR302W_misf_G4 in the endoplasmic reticulum. YDR302W_GPImisfoldII, no gene assigned.
- YDR302W_misf_G4 -> YDR302W_misf_G5 in the endoplasmic reticulum. YDR302W sec Cue1p Ubc6p Ubc7p Hrd1p Hrd3p Der1p complex, no gene assigned.
- YDR302W_misf_G4 -> YDR302W_misf_G5 in the endoplasmic reticulum. YDR302W_ERADM2_sec_Cue1p_Ubc6p_Ubc7p_Doa10p_complex, no gene assigned.
- YDR302W_misf -> YDR302W_misf2 in the endoplasmic reticulum. YDR302W_cycle_accumulation, no gene assigned.
- 60 H2O + 60 ATP + YDR302W_misf2 -> 60 H+ + 60 phosphate + 60 ADP + YDR302W_misfolding_acc in the endoplasmic reticulum. YDR302W cycle accumulation sec acc kar2p complex, no gene assigned.
- YDR302W_misf_G6 -> YDR302W_misfolding in the cytoplasm. YDR302W ERAD sec Dsk2p Rad23p Uba1p complex, no gene assigned.
- YDR302W_misfolding -> YDR302W_subunit in the cytoplasm. YDR302W_degradation_misfolding_c, no gene assigned.
- 284 H2O + 284 ATP + YDR302W_subunit -> 284 H+ + 284 phosphate + 2 L-glutamate + 5 L-methionine + 9 L-alanine + 4 L-glutamine + 284 ADP + 9 L-aspartate + 11 L-glycine + 6 L-arginine + 9 L-asparagine + 10 L-serine + 4 L-cysteine + 4 L-histidine + 15 L-isoleucine + 12 L-proline + 18 L-threonine + 7 L-tryptophan + 14 L-tyrosine + 28 L-leucine + 15 L-lysine + 15 L-phenylalanine + 23 L-valine in the cytoplasm. r_YDR302W_subunit_degradation, no gene assigned.
- H2O + GTP + YDR302W -> H+ + phosphate + GDP + YDR302W_COP_coated in the endoplasmic reticulum. YDR302W_COPII_TransM_ERGL1B_sec_Sec12p_Sar1p_Sec23p_Sec24p_Bet1p_Bos1p_complex Pre budding complex forming for soluble proteins, no gene assigned.
- YDR302W -> YDR302W_mature in the Golgi. YDR302W Mature, no gene assigned.
- YDR315C_peptide -> YDR315C_folding in the nucleus. YDR315C folding into n, no gene assigned.
- YDR315C_folding -> YDR315C_misfolding in the nucleus. YDR315C Misfolding, no gene assigned.
- YDR315C_misfolding -> YDR315C_subunit in the nucleus. YDR315C Misfolding, no gene assigned.
- YDR322C_A_peptide -> YDR322C_A_folding in the mitochondrion. YDR322C_A folding into m, no gene assigned.
- YDR322C_A_folding -> YDR322C_A_misfolding in the mitochondrion. YDR322C_A Misfolding, no gene assigned.
- YDR322C_A_misfolding -> YDR322C_A_subunit in the mitochondrion. YDR322C_A Misfolding, no gene assigned.
- YDR342C_misfolding -> YDR342C_subunit in the cytoplasm. YDR342C_degradation_misfolding_c, no gene assigned.
- 741 H2O + 741 ATP + YDR342C_subunit -> 741 H+ + 741 phosphate + 29 L-glutamate + 21 L-methionine + 45 L-alanine + 13 L-glutamine + 741 ADP + 15 L-aspartate + 53 L-glycine + 20 L-arginine + 18 L-asparagine + 44 L-serine + 11 L-cysteine + 6 L-histidine + 47 L-isoleucine + 22 L-proline + 33 L-threonine + 13 L-tryptophan + 25 L-tyrosine + 41 L-leucine + 26 L-lysine + 35 L-phenylalanine + 54 L-valine in the cytoplasm. r_YDR342C_subunit_degradation, no gene assigned.
- 2 GDP-alpha-D-mannose + YDR342C_M8 -> 2 GDP + YDR342C_M8_GNG_G1 in the Golgi. YDR342C M8 GLNG Golgi N linked glycosylation I sec Och1p complex, no gene assigned.
- 18 GDP-alpha-D-mannose + YDR342C_M8_GNG_G1 -> 18 GDP + YDR342C_M8_GNG_G2 in the Golgi. YDR342C M8 GLNG Golgi N linked glycosylation II sec MPOLI complex, no gene assigned.
- 60 GDP-alpha-D-mannose + YDR342C_M8_GNG_G2 -> 60 GDP + YDR342C_M8_GNG_G3 in the Golgi. YDR342C M8 GLNG Golgi N linked glycosylation III sec MPoLII complex, no gene assigned.
- 2 GDP-alpha-D-mannose + YDR342C_M8_GNG_G3 -> 2 GDP + YDR342C_M8_GNG_G4 in the Golgi. YDR342C M8 GLNG Golgi N linked glycosylation II sec Mnn1p Mnn2p Mnn5p complex, no gene assigned.
- YDR342C_M8_GNG_G4 -> YDR342C_M8_GNG_G4_mature in the Golgi. YDR342C_M8_GNG_G4 Mature, no gene assigned.
- YDR343C_misfolding -> YDR343C_subunit in the cytoplasm. YDR343C_degradation_misfolding_c, no gene assigned.
- 741 H2O + 741 ATP + YDR343C_subunit -> 741 H+ + 741 phosphate + 29 L-glutamate + 21 L-methionine + 46 L-alanine + 13 L-glutamine + 741 ADP + 15 L-aspartate + 53 L-glycine + 20 L-arginine + 18 L-asparagine + 44 L-serine + 11 L-cysteine + 6 L-histidine + 47 L-isoleucine + 22 L-proline + 32 L-threonine + 13 L-tryptophan + 25 L-tyrosine + 41 L-leucine + 26 L-lysine + 35 L-phenylalanine + 54 L-valine in the cytoplasm. r_YDR343C_subunit_degradation, no gene assigned.
- 2 GDP-alpha-D-mannose + YDR343C_M8 -> 2 GDP + YDR343C_M8_GNG_G1 in the Golgi. YDR343C M8 GLNG Golgi N linked glycosylation I sec Och1p complex, no gene assigned.
- 18 GDP-alpha-D-mannose + YDR343C_M8_GNG_G1 -> 18 GDP + YDR343C_M8_GNG_G2 in the Golgi. YDR343C M8 GLNG Golgi N linked glycosylation II sec MPOLI complex, no gene assigned.
- 60 GDP-alpha-D-mannose + YDR343C_M8_GNG_G2 -> 60 GDP + YDR343C_M8_GNG_G3 in the Golgi. YDR343C M8 GLNG Golgi N linked glycosylation III sec MPoLII complex, no gene assigned.
- 2 GDP-alpha-D-mannose + YDR343C_M8_GNG_G3 -> 2 GDP + YDR343C_M8_GNG_G4 in the Golgi. YDR343C M8 GLNG Golgi N linked glycosylation II sec Mnn1p Mnn2p Mnn5p complex, no gene assigned.
- YDR343C_M8_GNG_G4 -> YDR343C_M8_GNG_G4_mature in the Golgi. YDR343C_M8_GNG_G4 Mature, no gene assigned.
- YDR345C_misfolding -> YDR345C_subunit in the cytoplasm. YDR345C_degradation_misfolding_c, no gene assigned.
- 737 H2O + 737 ATP + YDR345C_subunit -> 737 H+ + 737 phosphate + 22 L-glutamate + 26 L-methionine + 42 L-alanine + 18 L-glutamine + 737 ADP + 19 L-aspartate + 57 L-glycine + 17 L-arginine + 24 L-asparagine + 41 L-serine + 15 L-cysteine + 3 L-histidine + 41 L-isoleucine + 21 L-proline + 31 L-threonine + 11 L-tryptophan + 28 L-tyrosine + 36 L-leucine + 24 L-lysine + 43 L-phenylalanine + 49 L-valine in the cytoplasm. r_YDR345C_subunit_degradation, no gene assigned.
- 2 GDP-alpha-D-mannose + YDR345C_M8 -> 2 GDP + YDR345C_M8_GNG_G1 in the Golgi. YDR345C M8 GLNG Golgi N linked glycosylation I sec Och1p complex, no gene assigned.
- 18 GDP-alpha-D-mannose + YDR345C_M8_GNG_G1 -> 18 GDP + YDR345C_M8_GNG_G2 in the Golgi. YDR345C M8 GLNG Golgi N linked glycosylation II sec MPOLI complex, no gene assigned.
- 60 GDP-alpha-D-mannose + YDR345C_M8_GNG_G2 -> 60 GDP + YDR345C_M8_GNG_G3 in the Golgi. YDR345C M8 GLNG Golgi N linked glycosylation III sec MPoLII complex, no gene assigned.
- 2 GDP-alpha-D-mannose + YDR345C_M8_GNG_G3 -> 2 GDP + YDR345C_M8_GNG_G4 in the Golgi. YDR345C M8 GLNG Golgi N linked glycosylation II sec Mnn1p Mnn2p Mnn5p complex, no gene assigned.
- YDR345C_M8_GNG_G4 -> YDR345C_M8_GNG_G4_mature in the Golgi. YDR345C_M8_GNG_G4 Mature, no gene assigned.
- 8 H2O + 8 ATP + YDR352W -> 8 H+ + 8 phosphate + 8 ADP + YDR352W_misf in the endoplasmic reticulum. YDR352W ERAD misfold sec Kar2p complex, no gene assigned.
- YDR352W_misf -> YDR352W_misf_G1 in the endoplasmic reticulum. YDR352W_ERAD2B, no gene assigned.
- YDR352W_misf_G1 -> YDR352W_misf_G2 in the endoplasmic reticulum. YDR352W_ER no real function3, no gene assigned.
- YDR352W_misf_G2 -> YDR352W_misf_G3 in the endoplasmic reticulum. YDR352W_ER no real function4, no gene assigned.
- YDR352W_misf_G3 -> YDR352W_misf_G4 in the endoplasmic reticulum. YDR352W_GPImisfoldII, no gene assigned.
- YDR352W_misf_G4 -> YDR352W_misf_G5 in the endoplasmic reticulum. YDR352W_Survaliancecplx formation of misfoled protein_Yos9p_Hrd3p_Hrd1p_Usa1p_Der1p, no gene assigned.
- YDR352W_misf -> YDR352W_misf2 in the endoplasmic reticulum. YDR352W_cycle_accumulation, no gene assigned.
- 80 H2O + 80 ATP + YDR352W_misf2 -> 80 H+ + 80 phosphate + 80 ADP + YDR352W_misfolding_acc in the endoplasmic reticulum. YDR352W cycle accumulation sec acc kar2p complex, no gene assigned.
- YDR352W_misf_G6 -> YDR352W_misfolding in the cytoplasm. YDR352W ERAD sec Dsk2p Rad23p Uba1p complex, no gene assigned.
- YDR352W_misfolding -> YDR352W_subunit in the cytoplasm. YDR352W_degradation_misfolding_c, no gene assigned.
- 384 H2O + 384 ATP + YDR352W_subunit -> 384 H+ + 384 phosphate + 19 L-glutamate + 3 L-methionine + 20 L-alanine + 14 L-glutamine + 384 ADP + 11 L-aspartate + 21 L-glycine + 13 L-arginine + 12 L-asparagine + 28 L-serine + 4 L-cysteine + 3 L-histidine + 22 L-isoleucine + 13 L-proline + 21 L-threonine + 2 L-tryptophan + 17 L-tyrosine + 40 L-leucine + 8 L-lysine + 15 L-phenylalanine + 11 L-valine in the cytoplasm. r_YDR352W_subunit_degradation, no gene assigned.
- H2O + GTP + YDR352W -> H+ + phosphate + GDP + YDR352W_COP_coated in the endoplasmic reticulum. YDR352W_COPII_TransM_ERGL1B_sec_Sec12p_Sar1p_Sec23p_Sec24p_Bet1p_Bos1p_complex Pre budding complex forming for soluble proteins, no gene assigned.
- YDR352W -> YDR352W_mature in the Golgi. YDR352W Mature, no gene assigned.
- 8 H2O + 8 ATP + YDR353W -> 8 H+ + 8 phosphate + 8 ADP + YDR353W_Kar2ATPcplx in the endoplasmic reticulum. YDR353W_DSB_PDI_BIP_NEFS_complex Formation of folding complex with Kar2ATP and disulfide bond formation, no gene assigned.
- YDR353W_DSB_misf_G6 -> YDR353W_misfolding in the cytoplasm. YDR353W DSB ERAD sec Dsk2p Rad23p Uba1p complex, no gene assigned.
- YDR353W_misfolding -> YDR353W_subunit in the cytoplasm. YDR353W_degradation_misfolding_c, no gene assigned.
- 414 H2O + 414 ATP + YDR353W_subunit -> 414 H+ + 414 phosphate + 24 L-glutamate + 10 L-methionine + 36 L-alanine + 8 L-glutamine + 414 ADP + 15 L-aspartate + 29 L-glycine + 10 L-arginine + 10 L-asparagine + 19 L-serine + 4 L-cysteine + 5 L-histidine + 22 L-isoleucine + 13 L-proline + 28 L-threonine + 2 L-tryptophan + 9 L-tyrosine + 24 L-leucine + 24 L-lysine + 11 L-phenylalanine + 17 L-valine in the cytoplasm. r_YDR353W_subunit_degradation, no gene assigned.
- YDR353W_DSB -> YDR353W_DSB_mature in the Golgi. YDR353W_DSB Mature, no gene assigned.
- YDR354W_peptide -> YDR354W_folding in the nucleus. YDR354W folding into n, no gene assigned.
- YDR354W_folding -> YDR354W_misfolding in the nucleus. YDR354W Misfolding, no gene assigned.
- YDR354W_misfolding -> YDR354W_subunit in the nucleus. YDR354W Misfolding, no gene assigned.
- 6 H2O + 6 ATP + YDR367W -> 6 H+ + 6 phosphate + 6 ADP + YDR367W_misf in the endoplasmic reticulum. YDR367W ERAD misfold sec Kar2p complex, no gene assigned.
- YDR367W_misf -> YDR367W_misf_G1 in the endoplasmic reticulum. YDR367W_ERAD2B, no gene assigned.
- YDR367W_misf_G1 -> YDR367W_misf_G2 in the endoplasmic reticulum. YDR367W_ER no real function3, no gene assigned.
- YDR367W_misf_G2 -> YDR367W_misf_G3 in the endoplasmic reticulum. YDR367W_ER no real function4, no gene assigned.
- YDR367W_misf_G3 -> YDR367W_misf_G4 in the endoplasmic reticulum. YDR367W_GPImisfoldII, no gene assigned.
- YDR367W_misf_G4 -> YDR367W_misf_G5 in the endoplasmic reticulum. YDR367W_Survaliancecplx formation of misfoled protein_Yos9p_Hrd3p_Hrd1p_Usa1p_Der1p, no gene assigned.
- YDR367W_misf -> YDR367W_misf2 in the endoplasmic reticulum. YDR367W_cycle_accumulation, no gene assigned.
- 60 H2O + 60 ATP + YDR367W_misf2 -> 60 H+ + 60 phosphate + 60 ADP + YDR367W_misfolding_acc in the endoplasmic reticulum. YDR367W cycle accumulation sec acc kar2p complex, no gene assigned.
- YDR367W_misf_G6 -> YDR367W_misfolding in the cytoplasm. YDR367W ERAD sec Dsk2p Rad23p Uba1p complex, no gene assigned.
- YDR367W_misfolding -> YDR367W_subunit in the cytoplasm. YDR367W_degradation_misfolding_c, no gene assigned.
- 260 H2O + 260 ATP + YDR367W_subunit -> 260 H+ + 260 phosphate + 8 L-glutamate + 3 L-methionine + 8 L-alanine + 9 L-glutamine + 260 ADP + 8 L-aspartate + 9 L-glycine + 4 L-arginine + 10 L-asparagine + 14 L-serine + 5 L-cysteine + 4 L-histidine + 19 L-isoleucine + 5 L-proline + 16 L-threonine + 6 L-tryptophan + 9 L-tyrosine + 28 L-leucine + 12 L-lysine + 14 L-phenylalanine + 10 L-valine in the cytoplasm. r_YDR367W_subunit_degradation, no gene assigned.
- H2O + GTP + YDR367W -> H+ + phosphate + GDP + YDR367W_COP_coated in the endoplasmic reticulum. YDR367W_COPII_TransM_ERGL1B_sec_Sec12p_Sar1p_Sec23p_Sec24p_Bet1p_Bos1p_complex Pre budding complex forming for soluble proteins, no gene assigned.
- YDR367W -> YDR367W_mature in the Golgi. YDR367W Mature, no gene assigned.
- YDR371W_misfolding -> YDR371W_subunit in the cytoplasm. YDR371W_degradation_misfolding_c, no gene assigned.
- 620 H2O + 620 ATP + YDR371W_subunit -> 620 H+ + 620 phosphate + 27 L-glutamate + 10 L-methionine + 15 L-alanine + 12 L-glutamine + 620 ADP + 30 L-aspartate + 34 L-glycine + 17 L-arginine + 41 L-asparagine + 42 L-serine + 4 L-cysteine + 13 L-histidine + 34 L-isoleucine + 16 L-proline + 17 L-threonine + 9 L-tryptophan + 28 L-tyrosine + 35 L-leucine + 42 L-lysine + 32 L-phenylalanine + 20 L-valine in the cytoplasm. r_YDR371W_subunit_degradation, no gene assigned.
- 4 GDP-alpha-D-mannose + YDR371W_M8 -> 4 GDP + YDR371W_M8_GNG_G1 in the Golgi. YDR371W M8 GLNG Golgi N linked glycosylation I sec Och1p complex, no gene assigned.
- 36 GDP-alpha-D-mannose + YDR371W_M8_GNG_G1 -> 36 GDP + YDR371W_M8_GNG_G2 in the Golgi. YDR371W M8 GLNG Golgi N linked glycosylation II sec MPOLI complex, no gene assigned.
- 120 GDP-alpha-D-mannose + YDR371W_M8_GNG_G2 -> 120 GDP + YDR371W_M8_GNG_G3 in the Golgi. YDR371W M8 GLNG Golgi N linked glycosylation III sec MPoLII complex, no gene assigned.
- 4 GDP-alpha-D-mannose + YDR371W_M8_GNG_G3 -> 4 GDP + YDR371W_M8_GNG_G4 in the Golgi. YDR371W M8 GLNG Golgi N linked glycosylation II sec Mnn1p Mnn2p Mnn5p complex, no gene assigned.
- YDR371W_M8_GNG_G4 -> YDR371W_M8_GNG_G4_mature in the Golgi. YDR371W_M8_GNG_G4 Mature, no gene assigned.
- 5 H2O + 5 ATP + YDR373W -> 5 H+ + 5 phosphate + 5 ADP + YDR373W_misf in the endoplasmic reticulum. YDR373W ERAD misfold sec Kar2p complex, no gene assigned.
- YDR373W_misf -> YDR373W_misf_G1 in the endoplasmic reticulum. YDR373W_ERAD2B, no gene assigned.
- YDR373W_misf_G1 -> YDR373W_misf_G2 in the endoplasmic reticulum. YDR373W_ER no real function3, no gene assigned.
- YDR373W_misf_G2 -> YDR373W_misf_G3 in the endoplasmic reticulum. YDR373W_ER no real function4, no gene assigned.
- YDR373W_misf_G3 -> YDR373W_misf_G4 in the endoplasmic reticulum. YDR373W_GPImisfoldII, no gene assigned.
- YDR373W_misf_G4 -> YDR373W_misf_G5 in the endoplasmic reticulum. YDR373W_Survaliancecplx formation of misfoled protein_Yos9p_Hrd3p_Hrd1p_Usa1p_Der1p, no gene assigned.
- YDR373W_misf -> YDR373W_misf2 in the endoplasmic reticulum. YDR373W_cycle_accumulation, no gene assigned.
- 50 H2O + 50 ATP + YDR373W_misf2 -> 50 H+ + 50 phosphate + 50 ADP + YDR373W_misfolding_acc in the endoplasmic reticulum. YDR373W cycle accumulation sec acc kar2p complex, no gene assigned.
- YDR373W_misf_G6 -> YDR373W_misfolding in the cytoplasm. YDR373W ERAD sec Dsk2p Rad23p Uba1p complex, no gene assigned.
- YDR373W_misfolding -> YDR373W_subunit in the cytoplasm. YDR373W_degradation_misfolding_c, no gene assigned.
- 247 H2O + 247 ATP + YDR373W_subunit -> 247 H+ + 247 phosphate + 15 L-glutamate + 8 L-methionine + 7 L-alanine + 5 L-glutamine + 247 ADP + 17 L-aspartate + 12 L-glycine + 7 L-arginine + 7 L-asparagine + 12 L-serine + 2 L-cysteine + 4 L-histidine + 11 L-isoleucine + 5 L-proline + 13 L-threonine + 2 L-tryptophan + 7 L-tyrosine + 18 L-leucine + 15 L-lysine + 16 L-phenylalanine + 8 L-valine in the cytoplasm. r_YDR373W_subunit_degradation, no gene assigned.
- H2O + GTP + YDR373W -> H+ + phosphate + GDP + YDR373W_COP_coated in the endoplasmic reticulum. YDR373W_s_COPII_normal_ERGL1A_sec_Sec12p_Sar1p_Sec23p_Sec24p_Erv29p_Bet1p_Bos1p_complex Pre budding complex forming for soluble proteins, no gene assigned.
- YDR373W -> YDR373W_mature in the Golgi. YDR373W Mature, no gene assigned.
- YDR376W_peptide -> YDR376W_folding in the mitochondrion. YDR376W folding into m, no gene assigned.
- YDR376W_folding -> YDR376W_misfolding in the mitochondrion. YDR376W Misfolding, no gene assigned.
- YDR376W_misfolding -> YDR376W_subunit in the mitochondrion. YDR376W Misfolding, no gene assigned.
- YDR377W_peptide -> YDR377W_folding in the mitochondrion. YDR377W folding into m, no gene assigned.
- YDR377W_folding -> YDR377W_misfolding in the mitochondrion. YDR377W Misfolding, no gene assigned.
- YDR377W_misfolding -> YDR377W_subunit in the mitochondrion. YDR377W Misfolding, no gene assigned.
- 7 H2O + 7 ATP + YDR384C -> 7 H+ + 7 phosphate + 7 ADP + YDR384C_misf in the endoplasmic reticulum. YDR384C ERAD misfold sec Kar2p complex, no gene assigned.
- YDR384C_misf -> YDR384C_misf_G1 in the endoplasmic reticulum. YDR384C_ERAD2B, no gene assigned.
- YDR384C_misf_G1 -> YDR384C_misf_G2 in the endoplasmic reticulum. YDR384C_ER no real function3, no gene assigned.
- YDR384C_misf_G2 -> YDR384C_misf_G3 in the endoplasmic reticulum. YDR384C_ER no real function4, no gene assigned.
- YDR384C_misf_G3 -> YDR384C_misf_G4 in the endoplasmic reticulum. YDR384C_GPImisfoldII, no gene assigned.
- YDR384C_misf_G4 -> YDR384C_misf_G5 in the endoplasmic reticulum. YDR384C_Survaliancecplx formation of misfoled protein_Yos9p_Hrd3p_Hrd1p_Usa1p_Der1p, no gene assigned.
- YDR384C_misf -> YDR384C_misf2 in the endoplasmic reticulum. YDR384C_cycle_accumulation, no gene assigned.
- 70 H2O + 70 ATP + YDR384C_misf2 -> 70 H+ + 70 phosphate + 70 ADP + YDR384C_misfolding_acc in the endoplasmic reticulum. YDR384C cycle accumulation sec acc kar2p complex, no gene assigned.
- YDR384C_misf_G6 -> YDR384C_misfolding in the cytoplasm. YDR384C ERAD sec Dsk2p Rad23p Uba1p complex, no gene assigned.
- YDR384C_misfolding -> YDR384C_subunit in the cytoplasm. YDR384C_degradation_misfolding_c, no gene assigned.
- 357 H2O + 357 ATP + YDR384C_subunit -> 357 H+ + 357 phosphate + 7 L-glutamate + 9 L-methionine + 16 L-alanine + 6 L-glutamine + 357 ADP + 13 L-aspartate + 28 L-glycine + 7 L-arginine + 16 L-asparagine + 25 L-serine + 9 L-cysteine + 2 L-histidine + 13 L-isoleucine + 10 L-proline + 21 L-threonine + 5 L-tryptophan + 11 L-tyrosine + 38 L-leucine + 5 L-lysine + 22 L-phenylalanine + 13 L-valine in the cytoplasm. r_YDR384C_subunit_degradation, no gene assigned.
- H2O + GTP + YDR384C -> H+ + phosphate + GDP + YDR384C_COP_coated in the endoplasmic reticulum. YDR384C_COPII_TransM_ERGL1B_sec_Sec12p_Sar1p_Sec23p_Sec24p_Bet1p_Bos1p_complex Pre budding complex forming for soluble proteins, no gene assigned.
- YDR384C -> YDR384C_mature in the Golgi. YDR384C Mature, no gene assigned.
- 14 H2O + 14 ATP + YDR387C -> 14 H+ + 14 phosphate + 14 ADP + YDR387C_misf in the endoplasmic reticulum. YDR387C ERAD misfold sec Kar2p complex, no gene assigned.
- YDR387C_misf -> YDR387C_misf_G1 in the endoplasmic reticulum. YDR387C_ERAD2B, no gene assigned.
- YDR387C_misf_G1 -> YDR387C_misf_G2 in the endoplasmic reticulum. YDR387C_ER no real function3, no gene assigned.
- YDR387C_misf_G2 -> YDR387C_misf_G3 in the endoplasmic reticulum. YDR387C_ER no real function4, no gene assigned.
- YDR387C_misf_G3 -> YDR387C_misf_G4 in the endoplasmic reticulum. YDR387C_GPImisfoldII, no gene assigned.
- YDR387C_misf_G4 -> YDR387C_misf_G5 in the endoplasmic reticulum. YDR387C_Survaliancecplx formation of misfoled protein_Yos9p_Hrd3p_Hrd1p_Usa1p_Der1p, no gene assigned.
- YDR387C_misf -> YDR387C_misf2 in the endoplasmic reticulum. YDR387C_cycle_accumulation, no gene assigned.
- 140 H2O + 140 ATP + YDR387C_misf2 -> 140 H+ + 140 phosphate + 140 ADP + YDR387C_misfolding_acc in the endoplasmic reticulum. YDR387C cycle accumulation sec acc kar2p complex, no gene assigned.
- YDR387C_misf_G6 -> YDR387C_misfolding in the cytoplasm. YDR387C ERAD sec Dsk2p Rad23p Uba1p complex, no gene assigned.
- YDR387C_misfolding -> YDR387C_subunit in the cytoplasm. YDR387C_degradation_misfolding_c, no gene assigned.
- 721 H2O + 721 ATP + YDR387C_subunit -> 721 H+ + 721 phosphate + 18 L-glutamate + 18 L-methionine + 40 L-alanine + 11 L-glutamine + 721 ADP + 20 L-aspartate + 32 L-glycine + 27 L-arginine + 21 L-asparagine + 59 L-serine + 10 L-cysteine + 5 L-histidine + 53 L-isoleucine + 21 L-proline + 39 L-threonine + 6 L-tryptophan + 23 L-tyrosine + 68 L-leucine + 15 L-lysine + 35 L-phenylalanine + 35 L-valine in the cytoplasm. r_YDR387C_subunit_degradation, no gene assigned.
- H2O + GTP + YDR387C -> H+ + phosphate + GDP + YDR387C_COP_coated in the endoplasmic reticulum. YDR387C_COPII_TransM_ERGL1B_sec_Sec12p_Sar1p_Sec23p_Sec24p_Bet1p_Bos1p_complex Pre budding complex forming for soluble proteins, no gene assigned.
- YDR387C -> YDR387C_mature in the Golgi. YDR387C Mature, no gene assigned.
- YDR408C_peptide -> YDR408C_folding in the nucleus. YDR408C folding into n, no gene assigned.
- YDR408C_folding -> YDR408C_misfolding in the nucleus. YDR408C Misfolding, no gene assigned.
- YDR408C_misfolding -> YDR408C_subunit in the nucleus. YDR408C Misfolding, no gene assigned.